Central Metabolism in an organism or community that the file does not name
Subsystem of SRR9205634.asm1 (Gibbons-Lab/2021_microbiome_course_data), a genome-scale metabolic model of an organism or community that the file does not name. It holds 8 reactions and 12 genes.
The model file names no subsystems; reactions are grouped by the subsystem or pathway that their identifiers have in BiGG, VMH, KEGG or MetaCyc, so a group may be only a fragment of its pathway.

1. 1,3-propanediol dehydrogenase (13PPDH), EC 1.1.1.202
   3-Hydroxypropanal + H+ + NADH ⇌ 1,3-Propanediol + NAD+  (cytosol)
   Genes: k141_46_74

2. Glycerol-3-phosphate dehydrogenase (FAD) (G3PD), EC 1.1.5.3, 1.1.99.5
   FAD + Glycerol 3-phosphate ⇌ Dihydroxyacetone phosphate + FADH2  (cytosol)
   Genes: k141_33_10

3. Isobutyryl-CoA mutase (IBTMr), EC 5.4.99.13
   Butanoyl-CoA ⇌ Isobutyryl-CoA  (cytosol)
   Genes: k141_33_112

4. Inositol 2-dehydrogenase (INS2D), EC 1.1.1.18
   Myo-Inositol + NAD+ → 2-Inosose + H+ + NADH  (cytosol)
   Genes: k141_15_79 or k141_32_230 or k141_32_232

5. 3-oxoacid CoA-transferase (Succinyl-CoA: acetoacetate) (OCOAT1), EC 2.8.3.5
   Acetoacetate + Succinyl-CoA ⇌ Acetoacetyl-CoA + Succinate  (cytosol)
   Genes: k141_29_4 or k141_32_553

6. Fumarate reductase / succinate dehydrogenase (irreversible) (periplasmic, membrane potential dissipating) (FRD2rpp)
   2 H+ [periplasm] + Menaquinone 8 [cytosol] + Succinate [cytosol] → Fumarate [cytosol] + 2 H+ [cytosol] + Menaquinol 8 [cytosol]
   Genes: k141_15_104 and k141_15_105 and k141_15_106

7. Pyruvate,phosphate dikinase. (PPDK), EC 2.7.9.1
   ATP + Phosphate + Pyruvate → AMP + H+ + Phosphoenolpyruvate + Diphosphate  (cytosol)
   Genes: k141_8_2

8. Vinylacetyl-CoA Delta-isomerase (VACOAI), EC 5.3.3.3
   Vinylacetyl-CoA ⇌ Crotonoyl-CoA  (cytosol)